# Novobiocin biosynthesis - Prochlorococcus marinus AS9601
KEGG pathway pmb00401
Organism: Prochlorococcus marinus AS9601 (Prokaryotes > Bacteria > Cyanobacteriota > Prochlorococcus)
Projected from a reference pathway through KEGG orthologs, so not all of it need apply to this organism.
Class: Metabolism > Biosynthesis of other secondary metabolites

Reactions
* L-Tyrosine <=> 3-(4-Hydroxyphenyl)pyruvate. L-Tyrosine + 2-Oxoglutarate <=> 3-(4-Hydroxyphenyl)pyruvate + L-Glutamate (R00734, EC 2.6.1.1, 2.6.1.9). Catalysed by aspartate aminotransferase: aspC (A9601_07291); histidinol-phosphate aminotransferase: A9601_02041.
